Riboflavin, FMN and FAD metabolism in an organism or community that the file does not name
Subsystem of MEintmetabat1719Balanced (celawson87/reverseEcology), a genome-scale metabolic model of an organism or community that the file does not name. It holds 3 reactions and 2 genes.

reaction | equation | compartment | EC | gene rule | PMID
5-amino-6-(5-phosphoribitylamino)uracil:NADP+ 1'-oxidoreductase | NADP + 5-Amino-6--5-phosphoribitylaminouracil <=> H+ + NADPH + 5-Amino-6--5-phosphoribosylaminouracil | cytoplasm | 1.1.1.193 | kb|g.236100.CDS.451 | -
2,5-Diamino-6-hydroxy-4-(5-phosphoribosylamino)-pyrimidine | H+ + H2O + 2,5-Diamino-6-(5'-phosphoribosylamino)-4-pyrimidineone => NH3 + 5-Amino-6--5-phosphoribosylaminouracil | cytoplasm | 3.5.4.26 | kb|g.236100.CDS.451 and kb|g.236100.CDS.451 | -
6,7-Dimethyl-8-(1-D-ribityl)lumazine:6,7-dimethyl-8-(1-D-ribityl) | 4--1-D-Ribitylamino-5-aminouracil + 3-4-dihydroxy-2-butanone4-phosphate <=> H+ + 2 H2O + Phosphate + 6-7-Dimethyl-8--1-D-ribityllumazine | cytoplasm | 2.5.1.9 | kb|g.236100.CDS.449 | -

Genes: kb|g.236100.CDS.451, kb|g.236100.CDS.449